succinate to cytochrome bd oxidase electron transfer in Hyphomicrobium nitrativorans
Subsystem of Hyphomicrobium-nitrativorans (paromita98/RECONSTRUCTION-OF-GENOME-SCALE-METABOLIC-MODEL), a genome-scale metabolic model of Hyphomicrobium nitrativorans. It holds 8 reactions and 3 genes.

reaction | equation | compartment | EC | gene rule | PMID
rxn08288_c0: cytochrome oxidase bd (ubiquinol-8: 2 protons) (periplasm) | 2 H+ [cytosol] + 0.5 O2 [cytosol] + Ubiquinol-8 [cytosol] -> H2O [cytosol] + 2 H+ [extracellular space] + Ubiquinone-8 [cytosol] | several | 7.1.1.7, 1.10.3.14 | NC_022997_1_3546826_3548187 | -
rxn12494_c0: ubiquinol oxidase | 4 H+ [cytosol] + O2 [cytosol] + 2 Ubiquinol-8 [cytosol] -> 2 H2O [cytosol] + 4 H+ [extracellular space] + 2 Ubiquinone-8 [cytosol] | several | 7.1.1.7, 1.10.3.14 | NC_022997_1_3546826_3548187 | -
rxn08527_c0: fumarate reductase | Fumarate + Menaquinol 8 -> Succinate + Menaquinone 8 | cytosol | 1.3.5.1 | NC_022997_1_384419_382635 or NC_022997_1_496259_496945 | -
rxn09272_c0: fumarate reductase complex (i.e. FRD, involved in anaerobic respiration, repressed in aerobic respiration) | Succinate + Ubiquinone-8 -> Fumarate + Ubiquinol-8 | cytosol | 1.3.5.1 | NC_022997_1_384419_382635 or NC_022997_1_496259_496945 | -
rxn08528_c0: fumarate reductase | Fumarate + 2-Demethylmenaquinol 8 -> Succinate + 2-Demethylmenaquinone 8 | cytosol | 1.3.5.1 | NC_022997_1_384419_382635 or NC_022997_1_496259_496945 | -
rxn09417_c0: Succinic dehydrogenase | Succinate + Ubiquinone-6 -> Fumarate + Ubiquinol-6 | cytosol | 1.3.5.1 | NC_022997_1_384419_382635 or NC_022997_1_496259_496945 | -
rxn13706_c0: succinate dehydrogenase (menaquinol 7:0 proton) | Fumarate [cytosol] + mql7 [extracellular space] <-> Succinate [cytosol] + Menaquinone 7 [extracellular space] | several | 1.3.5.1 | NC_022997_1_384419_382635 or NC_022997_1_496259_496945 | -
rxn13707_c0: succinate dehydrogenase (methylmenaquinol 7: 0proton) | Fumarate [cytosol] + methymenaquinol 7 [extracellular space] -> Succinate [cytosol] + methylmenaquinone 7 [extracellular space] | several | 1.3.5.1 | NC_022997_1_384419_382635 or NC_022997_1_496259_496945 | -

Genes: NC_022997_1_3546826_3548187, NC_022997_1_384419_382635, NC_022997_1_496259_496945